beta-Alanine metabolism in Cyanobacterium aponinum PCC 10605
Subsystem of KBase model GCF_000317675.1, a genome-scale metabolic model of Cyanobacterium aponinum PCC 10605. It holds 3 reactions and 3 genes.
The model file names no subsystems; reactions are grouped by the subsystem or pathway that their identifiers have in BiGG, VMH, KEGG or MetaCyc, so a group may be only a fragment of its pathway.

1. L-aspartate 1-carboxy-lyase (beta-alanine-forming), EC 4.1.1.11, 4.1.1.15
   L-Aspartate + H+ => CO2 + beta-Alanine  (cytosol)
   Genes: CYAN10605_RS06995

2. 3-aminopropanal:NAD+ oxidoreductase, EC 1.2.1.-, 1.2.1.19, 1.2.1.3
   NADH + 2 H+ + beta-Alanine <=> H2O + NAD + 3-Aminopropanal  (cytosol)
   Genes: CYAN10605_RS11505

3. (R)-Pantoate:beta-alanine ligase (AMP-forming), EC 6.3.2.1
   ATP + beta-Alanine + Pantoate => PPi + AMP + 2 H+ + PAN  (cytosol)
   Genes: CYAN10605_RS08755

Genes: CYAN10605_RS06995, CYAN10605_RS11505, CYAN10605_RS08755